One subsystem of Gut microbiome atlas model msp_0012, a genome-scale metabolic model of Parabacteroides distasonis (metagenomic species pangenome msp_0012): 5 reactions.
The model file names no subsystems; reactions are grouped by the subsystem or pathway that their identifiers have in BiGG, VMH, KEGG or MetaCyc, so a group may be only a fragment of its pathway.

1. 3'-Phospho-5'-adenylyl sulfate 3'(2')-phosphohydrolase, EC 3.1.3.7
   H2O + 3-phosphoadenylylsulfate → Phosphate + H+ + APS  (cytosol)

2. Sulfur:oxygen oxidoreductase, EC 1.13.11.18
   H2O + O2 + S → H+ + Sulfite  (cytosol)

3. hydrogen-sulfide:NADP+ oxidoreductase, EC 1.8.1.2, 1.8.2.2
   3 NADPH + 4 H+ + Sulfite → 3 H2O + 3 NADP + H2S  (cytosol)

4. thiosulfate:6-decylubiquinone oxidoreductase, EC 1.8.5.2
   2 H+ + 2 H2S2O3 + Decylubiquinone ⇌ Tetrathionate + Decylubiquinol  (cytosol)

5. adenosine 3',5'-bisphosphate,sulfite:oxidized-thioredoxin oxidoreductase, EC 1.8.4.8
   3-phosphoadenylylsulfate + trdrd → Adenosine 3-5-bisphosphate + Sulfite + trdox  (cytosol)

Subsystem: Sulfur metabolism